1263835.4 (emmamglass/PATHGENN): Reactions with no subsystem
Organism: Mycoplasmoides pneumoniae MAC
63 reactions and 20 genes.
Gene identifiers with a prefix, such as noa:BKM31_10935, appear to be sequence matches in KEGG and can belong to other species.

1. ATP:adenylylsulfate 3'-phosphotransferase, EC 2.7.1.25
   Adenylylselenate + ATP ⇌ 3'-Phosphoadenylylselenate + ADP + H+  (cytosol)
   Genes: noa:BKM31_10935 or bsym:CIT39_26695 or alus:STSP2_01044 or ppse:BN5_3491

2. Dihydrolipoamide Dehydrogenase, EC 1.8.1.4
   Dihydrolipoamide + NAD ⇌ Lipoamide + NADH + H+  (cytosol)
   Genes: mpj:MPNE_0452

3. PYRUVATEDECARB-RXN, EC 1.2.4.1
   Pyruvate + H+ + Lipoamide → CO2 + S-Acetyldihydrolipoamide  (cytosol)
   Genes: mpn:MPN392 or mpn:MPN393

4. Monocarboxylic acid amide amidohydrolase, EC 3.5.1.4
   Monocarboxylic acid amide + H2O ⇌ Carboxylic acid + NH3  (cytosol)
   Genes: lagg:B0E33_10030

5. 3'(2'),5'-BISPHOSPHATE-NUCLEOTIDASE-RXN, EC 3.1.3.7
   Adenosine 3-5-bisphosphate + H2O → Phosphate + AMP  (cytosol)
   Genes: dat:HRM2_10850 or mpn:MPN140 or mpn:MPN549

6. Udp-N-Acetyl-D-Galactosamine:D-Glucuronyl-N-Acetyl-1,3-Beta-D-Galactosaminylproteoglycan Beta-1,4-N-Acetylgalactosaminyltransferase, EC 2.4.1.175
   D-Glucuronyl-N-acetyl-1,3-beta-D-galactosaminylproteoglycan + UDP-N-acetyl-D-galactosamine ⇌ N-Acetyl-beta-D-galactosaminyl-1,4-beta-D-glucuronyl-N-acetyl-1,3- beta-D-galactosaminylproteoglycan + UDP  (cytosol)
   Genes: pmu:PM0775

7. Alpha-D-Glucuronate:N-Acetyl-Beta-D-Galactosaminyl-(1->4)-Beta-D-Glucuronosyl-Proteoglycan 3-Beta-Glucuronosyltransferase, EC 2.4.1.226
   N-Acetyl-beta-D-galactosaminyl-(1->4)-beta-D- glucuronosylproteoglycan + UDPglucuronate ⇌ beta-D-Glucuronosyl-(1->3)-N-acetyl-beta-D-galactosaminyl-(1->4)- beta-D-glucuronosylproteoglycan + UDP  (cytosol)
   Genes: pmu:PM0775

8. dTDPglucose 4-epimerase, EC 5.1.3.2
   dTDPglucose ⇌ dTDP-galactose  (cytosol)
   Genes: mpn:MPN257

9. Os03g0599800 protein, EC 5.4.99.30
   UDP-L-arabinofuranose ⇌ UDP-L-arabinose  (cytosol)
   Genes: mpm:MPNA2780

10. Atp:L-Selenomethione S-Adenosyltransferase, EC 2.5.1.6
   Selenomethionine + H2O + ATP ⇌ Se-Adenosylselenomethionine + Phosphate + PPi + H+  (cytosol)
   Genes: mpn:MPN060

11. Purine-Nucleoside:Phosphate Ribosyltransferase, EC 2.4.2.1
   Purine + Ribose 1-phosphate → Nebularine + Phosphate  (cytosol)
   Genes: mpm:MPNA0620

12. [enzyme]-S-sulfanylcysteine:tRNA-uridine sulfurtransferase(ATP-hydrolysing), EC 2.8.1.4
   tRNA uridine + C15812 + ATP ⇌ tRNA containing s2U + C15811 + PPi + AMP  (cytosol)
   Genes: mpn:MPN422

13. NADH:(quinone-acceptor) oxidoreductase, EC 1.6.5.2
   Vitamin K + NADH + H+ ⇌ Reduced Vitamin K + NAD  (cytosol)
   Genes: smd:Smed_3499

14. glutathione-disulfide reductase, EC 1.8.1.7
   NADH + H+ + Oxidized glutathione ⇌ NAD + 2 GSH  (cytosol)
   Genes: cat:CA2559_02575

15. myristoyl-glycerol-3-phosphate O-acyltransferase, EC 2.3.1.15
   Glycerol-3-phosphate + Myristoyl-CoA ⇌ CoA + 1-tetradecanoyl-sn-glycerol 3-phosphate  (cytosol)

16. myristoyl-1-acylglycerol-3-phosphate O-acyltransferase, EC 2.3.1.51
   Myristoyl-CoA + 1-tetradecanoyl-sn-glycerol 3-phosphate + H+ ⇌ 1,2-ditetradecanoyl-sn-glycerol 3-phosphate + CoA  (cytosol)

17. diacylglycerol kinase (n-C14:0), EC 2.7.1.107
   ATP + 1,2-Diacyl-sn-glycerol ditetradecanoyl ⇌ ADP + 1,2-ditetradecanoyl-sn-glycerol 3-phosphate  (cytosol)

18. CDP-Diacylglycerol pyrophostatase (n-C14:0), EC 3.6.1.26
   CDP-1,2-ditetradecanoylglycerol + H2O ⇌ CMP + H+ + 1,2-ditetradecanoyl-sn-glycerol 3-phosphate  (cytosol)

19. Phosphatidylglycerol synthase (n-C16:0), EC 2.7.8.5
   CDP-1,2-dihexadecanoylglycerol + Glycerol-3-phosphate ⇌ Phosphatidylglycerophosphate dihexadecanoyl + CMP  (cytosol)

20. Lipid composition
   0.005 Phosphatidylglycerophosphate ditetradecanoyl + 0.005 Phosphatidylglycerol dioctadecanoyl + 0.005 Diglucosyl-1,2 dimyristoylglycerol + 0.005 Monoglucosyl-1,2 dimyristoylglycerol + 0.005 Phosphatidylglycerophosphate dihexadecanoyl + 0.005 Diglucosyl-1,2 dipalmitoylglycerol + 0.005 Monoglucosyl-1,2 dipalmitoylglycerol → Lipid  (cytosol)

21. Biomass Reaction
   0.4 Protein biosynthesis + 0.15 RNA transcription + 0.05 DNA replication + 0.05 Lipid + 0.2 Cofactor Pool + 20 H2O + 20 ATP → Biomass + 20 ADP + 20 Phosphate  (cytosol)

22. stearoyl-1-acylglycerol-3-phosphate O-acyltransferase, EC 2.3.1.51
   strcoa + 1-octadecanoyl-sn-glycerol 3-phosphate + H+ ⇌ 1,2-dioctadecanoyl-sn-glycerol 3-phosphate + CoA  (cytosol)

23. cardiolipin hydrolase (periplasm, n-C18:0)
   cardiolipin tetraoctadecanoyl + H2O ⇌ 1,2-dioctadecanoyl-sn-glycerol 3-phosphate + Phosphatidylglycerol dioctadecanoyl  (cytosol)

24. cardiolipin synthase (periplasmic, n-C18:0)
   2 Phosphatidylglycerol dioctadecanoyl ⇌ Glycerol + cardiolipin tetraoctadecanoyl  (cytosol)

25. Hydrogen selenide:NADP+ oxidoreductase, EC 1.8.1.2
   3 H2O + 3 NADPH + Selenide ⇌ 3 NADP + 10 H+ + Selenite  (cytosol)

26. Hydrogen-sulfide:ferredoxin oxidoreductase, EC 1.8.7.1
   6 Oxidizedferredoxin + 3 H2O + Selenide ⇌ 6 Reducedferredoxin + 7 H+ + Selenite  (cytosol)

27. L Glutamate Ferredoxin Oxidoreductase Transaminating
   10 2-Oxoglutarate + 10 L-Glutamine + 20 H+ + 7 Reducedferredoxin ⇌ 20 L-Glutamate + 7 Oxidizedferredoxin  (cytosol)

28. Protein biosynthesis
   0.5 L-Alanine + 0.5 L-Isoleucine + 0.5 L-Lysine + 0.5 L-Threonine + 0.05 L-Tryptophan + 0.5 L-Valine + 0.25 L-Arginine + 0.5 L-Asparagine + 0.5 L-Aspartate + 0.05 L-Cysteine + 0.25 L-Glutamine + 0.5 L-Glutamate + 0.5 Glycine + 0.05 L-Histidine + 0.5 L-Leucine + 0.25 L-Methionine + 0.5 L-Phenylalanine + 0.25 L-Proline + 0.5 L-Serine + 0.25 L-Tyrosine + H2O + 20 ATP → Protein biosynthesis + 20 ADP + 20 Phosphate  (cytosol)

29. stearoyl-CoA desaturase (n-C18:0CoA -> n-C18:1CoA)
   NADPH + O2 + 2 H+ + strcoa ⇌ Octadecenoyl-CoA + 2 H2O + NADP  (cytosol)

30. Fatty acid oxidation (double bond on even num. carbon), peroxisomal
   8 H2O + 8 NAD + NADPH + 8 O2 + 8 CoA + Octadecenoyl-CoA ⇌ 8 NADH + NADP + 9 Acetyl-CoA + 8 H2O2 + 8 H+  (cytosol)

31. Carnitine O-Acetyltransferase, EC 2.3.1.7
   Carnitine + Acetyl-CoA ⇌ O-Acetylcarnitine + CoA  (cytosol)
   Genes: mpn:MPN114

32. Fatty acid oxidation (double bond on even num. carbon), peroxisomal
   7 O2 + Hexadecenoyl-CoA + 7 H2O + 7 NAD + NADPH + 7 CoA ⇌ 7 H2O2 + 7 NADH + NADP + 8 Acetyl-CoA + 7 H+  (cytosol)

33. Fatty acid oxidation (octadecenoate)
   octadecenoate + 8 H2O + ATP + 8 NAD + 9 CoA + 7 FAD ⇌ 8 NADH + PPi + AMP + 9 Acetyl-CoA + 9 H+ + 7 FADH2  (cytosol)

34. Cofactor Pool
   0.005 Pyridoxol + 0.005 ABEE + 0.005 Mn2+ + 0.005 Cl- + 0.005 BIOT + 0.005 PAN + 0.005 Folate + 0.005 Nicotinamide + 0.005 Riboflavin + 0.005 Thiamin + 0.005 Co2+ + 0.005 Mg + 0.005 Na+ + 0.005 Ca2+ + 0.005 Fe2+ + 0.005 K+ + 0.005 Acetyl-CoA + 0.0005 CoA + 0.0005 FAD + 0.005 NAD + 0.005 NADH + 0.005 NADP + 0.005 NADPH + 0.005 ATP + 0.005 ADP + 0.5 Phosphate + 0.005 PPi + 0.005 GTP + 0.005 GDP → Cofactor Pool  (cytosol)

35. fatty acid oxidation (double bonds on even num. carbon), peroxisomal
   Tetradecenoyl-CoA + 6 H2O + 6 NAD + NADPH + 6 O2 + 6 CoA ⇌ 6 NADH + NADP + 7 Acetyl-CoA + 6 H2O2 + 6 H+  (cytosol)

36. fatty-acid--CoA ligase (octadecenoate)
   ATP + CoA + octadecenoate ⇌ PPi + AMP + Octadecenoyl-CoA  (cytosol)

37. protoporphyrinogen oxidase anaerobic
   ProtoporphyrinogenIX ⇌ Protoporphyrin + 6 H+  (cytosol)

38. 5',5'''-P-1,P-4-tetraphosphate phosphorylase
   ADP + GTP + H+ ⇌ H2O + Phosphate + AppppA  (cytosol)

39. (R)-2-hydroxybutane-1,2,4-tricarboxylate hydro-lyase [(1R,2S)-1-hydroxybutane-1,2,4-tricarboxylate-forming], EC 4.2.1.114
   Homocitrate ⇌ Homoisocitrate  (cytosol)

40. diacylglycerol kinase (n-C16:0), EC 2.7.1.107
   1,2-Diacyl-sn-glycerol dihexadecanoyl + ATP ⇌ 1,2-dihexadecanoyl-sn-glycerol 3-phosphate + ADP  (cytosol)

41. CDP-Diacylglycerol pyrophostatase (n-C16:0), EC 3.6.1.26
   CDP-1,2-dihexadecanoylglycerol + H2O ⇌ CMP + H+ + 1,2-dihexadecanoyl-sn-glycerol 3-phosphate  (cytosol)

42. palmitoyl-1-acylglycerol-3-phosphate O-acyltransferase, EC 2.3.1.51
   1-hexadecanoyl-sn-glycerol 3-phosphate + Palmitoyl-CoA ⇌ CoA + 1,2-dihexadecanoyl-sn-glycerol 3-phosphate  (cytosol)

43. myristoyl-UDP-glucosyltransferase (monoglucosyl)
   1,2-Diacyl-sn-glycerol ditetradecanoyl + UDP-glucose ⇌ UDP + Monoglucosyl-1,2 dimyristoylglycerol  (cytosol)

44. myristoyl-UDP-glucosyltransferase (diglucosyl)
   UDP-glucose + Monoglucosyl-1,2 dimyristoylglycerol ⇌ UDP + Diglucosyl-1,2 dimyristoylglycerol  (cytosol)

45. Hydrogen sulfide oxidation
   2 O2 + H2S → Sulfate + H+  (cytosol)

46. rxn40643_c, EC 1.14.14.47
   4 O2 + 2 L-Arginine + 4 H+ + 3 Reduced-flavodoxins ⇌ 4 H2O + 2 Citrulline + 2 NO + 3 Oxidized-flavodoxins  (cytosol)

47. Nitric Oxide,Nad(P)H:Oxygen Oxidoreductase, EC 1.14.12.17
   2 O2 + 2 NO + NADH-P-OR-NOP ⇌ 2 Nitrate + H+ + NAD(P)+  (cytosol)

48. 4-Aminobenzoate Hydroxylase, EC 1.14.13.27
   O2 + 2 H+ + ABEE + NADH-P-OR-NOP ⇌ p-Aminophenol + H2O + CO2 + NAD(P)+  (cytosol)

49. Sodium Pump, EC 3.6.3.9, 7.2.2.l
   2 K+ [extracellular] + H2O [extracellular] + ATP [cytosol] + 3 Na+ [extracellular] ⇌ 2 K+ [cytosol] + ADP [cytosol] + Phosphate [cytosol] + H+ [cytosol] + 3 Na+ [cytosol]

50. palmitoyl-UDP-glucosyltransferase (monoglucosyl)
   UDP-glucose + 1,2-Diacyl-sn-glycerol dihexadecanoyl ⇌ UDP + Monoglucosyl-1,2 dipalmitoylglycerol  (cytosol)

51. palmitoyl-UDP-glucosyltransferase (diglucosyl)
   Monoglucosyl-1,2 dipalmitoylglycerol + UDP-glucose ⇌ Diglucosyl-1,2 dipalmitoylglycerol + UDP  (cytosol)

52. Methenyltetrahydrofolate cyclohydrolase, EC 3.5.4.9
   H2O + 5-Methyltetrahydrofolate → 4 H+ + 10-Formyltetrahydrofolate  (cytosol)

53. Phosphatidylglycerol synthase (n-C14:0), EC 2.7.8.5
   CDP-1,2-ditetradecanoylglycerol + Glycerol-3-phosphate ⇌ CMP + Phosphatidylglycerophosphate ditetradecanoyl  (cytosol)

54. RNA transcription
   0.5 CTP + 0.5 UTP + 2 ATP + 0.5 GTP + H2O → RNA transcription + 2 ADP + 2 Phosphate + PPi  (cytosol)

55. DNA replication
   dATP + 0.5 dCTP + TTP + 0.5 dGTP + 4 ATP + H2O → DNA replication + 4 ADP + 4 Phosphate + PPi  (cytosol)

56. Amp,Sulfite:Thioredoxin-Disulfide Oxidoreductase(Adenosine-5'-Phosphosulfate-Forming), EC 1.8.4.10
   APS + trdrd ⇌ Sulfite + AMP + H+ + trdox  (cytosol)

57. Hydrogen Sulfide Nadp Oxidoreductase
   3 H2O + NADP + H2S ⇌ NADPH + 5 H+ + Sulfite  (cytosol)

58. Palmitoyl-CoA desaturase (n-C16:0CoA -> n-C16:1CoA)
   Palmitoyl-CoA + NADPH + O2 + 2 H+ ⇌ 2 H2O + NADP + Hexadecenoyl-CoA  (cytosol)

59. rxn41598_c, EC 1.18.6.2
   40 H2O + 40 ATP + N2 + 12 Reduced-ferredoxins ⇌ 40 ADP + 40 Phosphate + 2 NH3 + 26 H+ + 3 H2 + 12 Oxidized-ferredoxins  (cytosol)

60. Lumped Isoleucine Synthesis, EC 1.1.1.86, 4.2.1.9
   NADPH + H+ + 2-Aceto-2-hydroxybutanoate ⇌ 3MOP + H2O + NADP  (cytosol)

61. Aminotransferase
   L-Tyrosine + 3MOP ⇌ L-Isoleucine + p-hydroxyphenylpyruvate  (cytosol)

62. Glycerol-3-Phosphate: Acyl-Coa Acyltransferase (16:0), EC 2.3.1.15
   H+ + Glycerol-3-phosphate + Palmitoyl-CoA ⇌ CoA + 1-hexadecanoyl-sn-glycerol 3-phosphate  (cytosol)

63. Myristicoyl-CoA desaturase (n-C14:0CoA -> n-C14:1CoA)
   NADPH + O2 + 2 H+ + Myristoyl-CoA ⇌ 2 H2O + NADP + Tetradecenoyl-CoA  (cytosol)

Genes: noa:BKM31_10935, bsym:CIT39_26695, alus:STSP2_01044, ppse:BN5_3491, mpj:MPNE_0452, lagg:B0E33_10030, dat:HRM2_10850, mpn:MPN140, mpn:MPN549, pmu:PM0775, mpn:MPN257, mpm:MPNA2780, mpn:MPN392, mpn:MPN393, mpn:MPN060, mpm:MPNA0620, mpn:MPN422, smd:Smed_3499, mpn:MPN114, cat:CA2559_02575